One subsystem of KBase model GCF_000014465.1, a genome-scale metabolic model of Levilactobacillus brevis ATCC 367: 3 reactions.
The model file names no subsystems; reactions are grouped by the subsystem or pathway that their identifiers have in BiGG, VMH, KEGG or MetaCyc, so a group may be only a fragment of its pathway.

1. 4-fumarylacetoacetate fumarylhydrolase, EC 3.7.1.2
   H+ + Fumarate + Acetoacetate => H2O + Fumarylacetoacetate  (cytosol)

2. 4-Maleylacetoacetate cis-trans-isomerase, EC 5.2.1.2
   Fumarylacetoacetate => 4-Maleylacetoacetate  (cytosol)

3. Homogentisate:oxygen 1,2-oxidoreductase (decyclizing), EC 1.13.11.5
   H+ + 4-Maleylacetoacetate => O2 + Homogentisate  (cytosol)

Subsystem: Tyrosine metabolism